Primary bile acid biosynthesis in Limosilactobacillus reuteri
Subsystem of Lactobacillus reuteri strain MM34-4A (Tjmoutinho/Lactobacillus), a genome-scale metabolic model of Limosilactobacillus reuteri. It holds 6 reactions and 3 genes.
The model file names no subsystems; reactions are grouped by the subsystem or pathway that their identifiers have in BiGG, VMH, KEGG or MetaCyc, so a group may be only a fragment of its pathway.

1. chenodeoxycholoyltaurine amidohydrolase (rxn02796_c), EC 3.5.1.24, 3.5.1.74
   H2O + Taurochenodeoxycholate ⇌ Taurine + Chenodiol  (cytosol)
   Genes: 1598_._290_._peg_._218 or 1598_._290_._peg_._683

2. Taurocholate amidohydrolase (rxn02015_c), EC 3.5.1.24
   H2O + Taurocholate ⇌ Taurine + Cholate  (cytosol)
   Genes: 1598_._290_._peg_._218 or 1598_._290_._peg_._683

3. Glycocholate amidohydrolase (rxn04068_c), EC 3.5.1.24
   H2O + Glycocholate ⇌ Glycine + Cholate  (cytosol)
   Genes: 1598_._290_._peg_._218 or 1598_._290_._peg_._683

4. Glycochenodeoxycholate amidohydrolase (rxn02795_c), EC 3.5.1.24
   H2O + Glycochenodeoxycholate ⇌ Glycine + Chenodiol  (cytosol)
   Genes: 1598_._290_._peg_._218 or 1598_._290_._peg_._683

5. 3alpha,7alpha,12alpha,24-tetrahydroxy-5beta-cholestanoyl-CoA:NAD+ oxidoreductase (rxn03289_c), EC 1.1.1.35
   NAD + 3alpha,7alpha,12alpha,24-Tetrahydroxy-5beta-cholestanoyl-CoA ⇌ NADH + H+ + 3alpha,7alpha,12alpha-Trihydroxy-5beta-24-oxocholestanoyl-CoA  (cytosol)
   Genes: 1598_._290_._peg_._107

6. 3alpha,7alpha,24-trihydroxy-5beta-cholestanoyl-CoA:NAD+ oxidoreductase (rxn03287_c), EC 1.1.1.35
   NAD + 3alpha,7alpha,24-Trihydroxy-5beta-cholestanoyl-CoA ⇌ NADH + H+ + 3alpha,7alpha-Dihydroxy-5beta-24-oxocholestanoyl-CoA  (cytosol)
   Genes: 1598_._290_._peg_._107